# Base excision repair - Bradyrhizobium sp. ORS 285
KEGG pathway bro03410
Organism: Bradyrhizobium sp. ORS 285 (Prokaryotes > Bacteria > Alphaproteobacteria > Bradyrhizobium)
Derived from the reference map by orthology, which does not show that the pathway is active here.
Class: Genetic Information Processing > Replication and repair

## Genes
- nth (BRAD285_7425): endonuclease III DNA-(apurinic or apyrimidinic site) lyase [K10773; EC 3.2.2.-, 4.2.99.18]
- mutY (BRAD285_5292): adenine glycosylase mutY [K03575; EC 3.2.2.31]
- BRAD285_3489: putative 3-methyladenine DNA glycosylase [K03652; EC 3.2.2.21]
- mutM (BRAD285_7596): Bifunctional mutM protein:Formamidopyrimidine-DNA glycosylase (Fapy-DNA glycosylase); (DNA-(apurinic or apyrimidinic site) lyase mutM) (AP lyase mutM) [K10563; EC 3.2.2.23, 4.2.99.18]
- BRAD285_6409: putative DNA-3-methyladenine glycosidase [K01247; EC 3.2.2.21]
- tag (BRAD285_5242): tag, DNA-3-methyladenine glycosylase 1 [K01246; EC 3.2.2.20]
- BRAD285_5689: putative G/U mismatch-specific DNA glycosylase (mug-like) [K03649; EC 3.2.2.28]
- BRAD285_5272: putative DNA polymerases [K21929; EC 3.2.2.27]
- BRAD285_4234: putative uracil-DNA glycosylase [K21929; EC 3.2.2.27]
- BRAD285_4695: putative Uracil-DNA glycosylase [K21929; EC 3.2.2.27]
- xthA (BRAD285_4052): exodeoxyribonuclease III (Exonuclease III) (EXO III) (AP endonuclease VI) [K01142; EC 3.1.11.2]
- BRAD285_7457: putative exodeoxyribonuclease III (xthA) [K01142; EC 3.1.11.2]
- xthA (BRAD285_3317): exodeoxyribonuclease III [K01142; EC 3.1.11.2]
- polA (BRAD285_0249): DNA polymerase I (POL I) [K02335; EC 2.7.7.7]
- BRAD285_3749: putative single-stranded-DNA-specific exonuclease recJ [K07462; EC 3.1.-.-]
- ligA (BRAD285_5610): DNA ligase (Polydeoxyribonucleotide synthase [NAD+]) [K01972; EC 6.5.1.2]
